Pathway: 2-Oxocarboxylic acid metabolism - Rhodococcus sp. 11-3
KEGG pathway rhou01210
Organism: Rhodococcus sp. 11-3 (Prokaryotes > Bacteria > Actinomycetota > Rhodococcus)
The steps and any description are KEGG's general ones. This genome's genes are matched to them by orthology.
Only part of this genome's gene assignments is listed here.
Class: Pathway map

Valine/isoleucine biosynthesis, pyruvate => valine / 2-oxobutanoate => isoleucine (module M00019, complete in this genome)
(1) Pyruvate => (S)-2-Acetolactate. (S)-2-Acetolactate + CO2 <=> 2 Pyruvate (R00226, EC 2.2.1.6). Catalysed by acetolactate synthase I/III small subunit: ilvN (KZJ41_17450).
(2) (S)-2-Acetolactate <=> 3-Hydroxy-3-methyl-2-oxobutanoic acid (R05071, EC 1.1.1.86). Catalysed by ketol-acid reductoisomerase: ilvC (KZJ41_17445).
(3) 3-Hydroxy-3-methyl-2-oxobutanoic acid => (R)-2,3-Dihydroxy-3-methylbutanoate. (R)-2,3-Dihydroxy-3-methylbutanoate + NADP+ <=> 3-Hydroxy-3-methyl-2-oxobutanoic acid + NADPH + H+ (R04440, EC 1.1.1.86). Catalysed by ketol-acid reductoisomerase: ilvC.
  Alternative to steps 2-3: (S)-2-Acetolactate => (R)-2,3-Dihydroxy-3-methylbutanoate. (R)-2,3-Dihydroxy-3-methylbutanoate + NADP+ <=> (S)-2-Acetolactate + NADPH + H+ (R04439, EC 1.1.1.86). Catalysed by ketol-acid reductoisomerase: ilvC.
(4) (R)-2,3-Dihydroxy-3-methylbutanoate => 3-Methyl-2-oxobutanoic acid. (R)-2,3-Dihydroxy-3-methylbutanoate <=> 3-Methyl-2-oxobutanoic acid + H2O (R04441, EC 4.2.1.9). Catalysed by dihydroxy-acid dehydratase: ilvD (KZJ41_17465), ilvD (KZJ41_24830).
(5) 3-Methyl-2-oxobutanoic acid <=> L-Valine. Reaction R01214.
(6) New starting compound: 2-Oxobutanoate => (S)-2-Aceto-2-hydroxybutanoate. Pyruvate + 2-Oxobutanoate <=> (S)-2-Aceto-2-hydroxybutanoate + CO2 (R08648, EC 2.2.1.6). Catalysed by acetolactate synthase I/III small subunit: ilvN.
(7) (S)-2-Aceto-2-hydroxybutanoate <=> (R)-3-Hydroxy-3-methyl-2-oxopentanoate (R05069, EC 1.1.1.86). Catalysed by ketol-acid reductoisomerase: ilvC.
(8) (R)-3-Hydroxy-3-methyl-2-oxopentanoate => (R)-2,3-Dihydroxy-3-methylpentanoate. (R)-2,3-Dihydroxy-3-methylpentanoate + NADP+ <=> (R)-3-Hydroxy-3-methyl-2-oxopentanoate + NADPH + H+ (R05068, EC 1.1.1.86). Catalysed by ketol-acid reductoisomerase: ilvC.
(9) (R)-2,3-Dihydroxy-3-methylpentanoate => (S)-3-Methyl-2-oxopentanoic acid. (R)-2,3-Dihydroxy-3-methylpentanoate <=> (S)-3-Methyl-2-oxopentanoic acid + H2O (R05070, EC 4.2.1.9). Catalysed by dihydroxy-acid dehydratase: ilvD.
(10) (S)-3-Methyl-2-oxopentanoic acid <=> L-Isoleucine. Reaction R02199.

Citrate cycle, first carbon oxidation, oxaloacetate => 2-oxoglutarate (module M00010, complete in this genome)
(1) Oxaloacetate + Acetyl-CoA => Citrate. Reaction R00351.
(2) Citrate => Isocitrate. Citrate <=> cis-Aconitate + H2O (R01325, EC 4.2.1.3). Catalysed by aconitate hydratase A / 2-methylisocitrate dehydratase: acnA (KZJ41_14445). Then: Isocitrate <=> cis-Aconitate + H2O (R01900, EC 4.2.1.3). Catalysed by aconitate hydratase A / 2-methylisocitrate dehydratase: acnA. Alternatively: Citrate <=> Isocitrate (R01324, EC 4.2.1.3). Catalysed by aconitate hydratase A / 2-methylisocitrate dehydratase: acnA.
(3) Isocitrate => 2-Oxoglutarate. Isocitrate + NADP+ <=> Oxalosuccinate + NADPH + H+ (R01899, EC 1.1.1.42). Catalysed by isocitrate dehydrogenase: KZJ41_18800. Then: Oxalosuccinate <=> 2-Oxoglutarate + CO2 (R00268, EC 1.1.1.42). Catalysed by isocitrate dehydrogenase: KZJ41_18800. Alternatively: Isocitrate + NADP+ <=> 2-Oxoglutarate + CO2 + NADPH + H+ (R00267, EC 1.1.1.42). Catalysed by isocitrate dehydrogenase: KZJ41_18800.

Ornithine biosynthesis, glutamate => ornithine (module M00028, complete in this genome)
(1) L-Glutamate => N-Acetyl-L-glutamate. Acetyl-CoA + L-Glutamate <=> CoA + N-Acetyl-L-glutamate (R00259, EC 2.3.1.1). Catalysed by glutamate N-acetyltransferase / amino-acid N-acetyltransferase: argJ (KZJ41_15385).
(2) N-Acetyl-L-glutamate => N-Acetyl-L-glutamate 5-phosphate. ATP + N-Acetyl-L-glutamate <=> ADP + N-Acetyl-L-glutamate 5-phosphate (R02649, EC 2.7.2.8). Catalysed by acetylglutamate kinase: argB (KZJ41_15380).
(3) N-Acetyl-L-glutamate 5-phosphate => N-Acetyl-L-glutamate 5-semialdehyde. N-Acetyl-L-glutamate 5-semialdehyde + Orthophosphate + NADP+ <=> N-Acetyl-L-glutamate 5-phosphate + NADPH + H+ (R03443, EC 1.2.1.38). Catalysed by N-acetyl-gamma-glutamyl-phosphate reductase: argC (KZJ41_15390).
(4) N-Acetyl-L-glutamate 5-semialdehyde => N-Acetylornithine. Reaction R02283.
(5) N-Acetylornithine => L-Ornithine. N-Acetylornithine + L-Glutamate <=> L-Ornithine + N-Acetyl-L-glutamate (R02282, EC 2.3.1.35). Catalysed by glutamate N-acetyltransferase / amino-acid N-acetyltransferase: argJ.

Leucine biosynthesis, 2-oxoisovalerate => 2-oxoisocaproate (module M00432, complete in this genome)
(1) 3-Methyl-2-oxobutanoic acid + Acetyl-CoA => alpha-Isopropylmalate. alpha-Isopropylmalate + CoA <=> Acetyl-CoA + 3-Methyl-2-oxobutanoic acid + H2O (R01213, EC 2.3.3.13). Catalysed by 2-isopropylmalate synthase: leuA (KZJ41_02660).
(2) alpha-Isopropylmalate => (2R,3S)-3-Isopropylmalate. alpha-Isopropylmalate <=> 2-Isopropylmaleate + H2O (R03968, EC 4.2.1.33). Catalysed by 3-isopropylmalate/(R)-2-methylmalate dehydratase large subunit: leuC (KZJ41_17380); 3-isopropylmalate/(R)-2-methylmalate dehydratase small subunit: leuD (KZJ41_17375). Then: (2R,3S)-3-Isopropylmalate <=> 2-Isopropylmaleate + H2O (R04001, EC 4.2.1.33). Catalysed by 3-isopropylmalate/(R)-2-methylmalate dehydratase large subunit: leuC; 3-isopropylmalate/(R)-2-methylmalate dehydratase small subunit: leuD.
(3) (2R,3S)-3-Isopropylmalate => 4-Methyl-2-oxopentanoate. Reaction R04426 then R01652.

Pyruvate oxidation, pyruvate => acetyl-CoA (module M00307, complete in this genome)
(1) Pyruvate + Thiamin diphosphate => 2-(alpha-Hydroxyethyl)thiamine diphosphate. Pyruvate + Thiamin diphosphate <=> 2-(alpha-Hydroxyethyl)thiamine diphosphate + CO2 (R00014, EC 1.2.4.1, 2.2.1.6). Catalysed by pyruvate dehydrogenase E1 component subunit alpha: pdhA (KZJ41_15830); acetolactate synthase I/III small subunit: ilvN.
(2) 2-(alpha-Hydroxyethyl)thiamine diphosphate + Enzyme N6-(lipoyl)lysine <=> [Dihydrolipoyllysine-residue acetyltransferase] S-acetyldihydrolipoyllysine + Thiamin diphosphate (R03270, EC 1.2.4.1). Catalysed by pyruvate dehydrogenase E1 component subunit alpha: pdhA.
(3) [Dihydrolipoyllysine-residue acetyltransferase] S-acetyldihydrolipoyllysine => Acetyl-CoA + Enzyme N6-(dihydrolipoyl)lysine. Reaction R02569.
  Alternative to steps 1-3: Pyruvate => Acetyl-CoA. Pyruvate + CoA + NAD+ <=> Acetyl-CoA + CO2 + NADH + H+ (R00209, EC 1.2.1.104). Catalysed by pyruvate dehydrogenase E1 component subunit alpha: pdhA; dihydrolipoyl dehydrogenase: lpdA (KZJ41_20970), lpdA (KZJ41_23630). Alternatively: 2 Reduced ferredoxin + Acetyl-CoA + CO2 + 2 H+ <=> 2 Oxidized ferredoxin + Pyruvate + CoA (R01196, EC 1.2.7.1). Catalysed by pyruvate-ferredoxin/flavodoxin oxidoreductase: nifJ (KZJ41_24995). Alternatively: Pyruvate + CoA + Oxidized flavodoxin <=> Acetyl-CoA + CO2 + Reduced flavodoxin (R10866, EC 1.2.8.1). Catalysed by pyruvate-ferredoxin/flavodoxin oxidoreductase: nifJ.
(4) Enzyme N6-(dihydrolipoyl)lysine => Enzyme N6-(lipoyl)lysine. Enzyme N6-(dihydrolipoyl)lysine + NAD+ <=> Enzyme N6-(lipoyl)lysine + NADH + H+ (R07618, EC 1.8.1.4). Catalysed by dihydrolipoyl dehydrogenase: lpdA.

Further reactions
  (R)-2-Methylmalate => 2-Methylmaleate. (R)-2-Methylmalate <=> 2-Methylmaleate + H2O (R03896, EC 4.2.1.35). Catalysed by 3-isopropylmalate/(R)-2-methylmalate dehydratase large subunit: leuC; 3-isopropylmalate/(R)-2-methylmalate dehydratase small subunit: leuD.
  2-Methylmaleate => D-erythro-3-Methylmalate. 2-Methylmaleate + H2O <=> D-erythro-3-Methylmalate (R03898, EC 4.2.1.35). Catalysed by 3-isopropylmalate/(R)-2-methylmalate dehydratase large subunit: leuC; 3-isopropylmalate/(R)-2-methylmalate dehydratase small subunit: leuD.
  L-Aspartate 4-semialdehyde => L-2,4-Diaminobutanoate. L-Glutamate + L-Aspartate 4-semialdehyde <=> 2-Oxoglutarate + L-2,4-Diaminobutanoate (R06977, EC 2.6.1.76). Catalysed by diaminobutyrate-2-oxoglutarate transaminase: ectB (KZJ41_12270).
  2-Oxoglutarate => Succinyl-CoA. 2-Oxoglutarate + CoA + NAD+ <=> Succinyl-CoA + CO2 + NADH + H+ (R08549, EC 1.2.1.105). Catalysed by dihydrolipoyl dehydrogenase: lpdA; multifunctional 2-oxoglutarate metabolism enzyme: KZJ41_09720.
  2-Oxoadipate => Glutaryl-CoA. 2-Oxoadipate + CoA + NAD+ <=> Glutaryl-CoA + CO2 + NADH + H+ (R01933, EC 1.2.1.-). Catalysed by dihydrolipoyl dehydrogenase: lpdA.
  3-Methyl-2-oxobutanoic acid => 2-Methylpropanoyl-CoA. 3-Methyl-2-oxobutanoic acid + CoA + NAD+ <=> 2-Methylpropanoyl-CoA + CO2 + NADH + H+ (R01210, EC 1.2.1.25). Catalysed by 2-oxoisovalerate dehydrogenase E1 component subunit alpha: pdhA (KZJ41_11160); dihydrolipoyl dehydrogenase: lpdA; 2-oxoisovalerate dehydrogenase E1 component: KZJ41_23820.
  (S)-3-Methyl-2-oxopentanoic acid => (S)-2-Methylbutanoyl-CoA. (S)-3-Methyl-2-oxopentanoic acid + CoA + NAD+ <=> (S)-2-Methylbutanoyl-CoA + CO2 + NADH + H+ (R03171, EC 1.2.1.25). Catalysed by 2-oxoisovalerate dehydrogenase E1 component subunit alpha: pdhA; dihydrolipoyl dehydrogenase: lpdA; 2-oxoisovalerate dehydrogenase E1 component: KZJ41_23820.
  alpha-Isopropylmalate => (2R,3S)-3-Isopropylmalate. (2R,3S)-3-Isopropylmalate <=> alpha-Isopropylmalate (R10170, EC 4.2.1.33). Catalysed by 3-isopropylmalate/(R)-2-methylmalate dehydratase large subunit: leuC; 3-isopropylmalate/(R)-2-methylmalate dehydratase small subunit: leuD.
  4-Methyl-2-oxopentanoate => 3-Methylbutanoyl-CoA. 4-Methyl-2-oxopentanoate + CoA + NAD+ <=> 3-Methylbutanoyl-CoA + CO2 + NADH + H+ (R01651, EC 1.2.1.25). Catalysed by 2-oxoisovalerate dehydrogenase E1 component subunit alpha: pdhA; dihydrolipoyl dehydrogenase: lpdA; 2-oxoisovalerate dehydrogenase E1 component: KZJ41_23820.
  2-(2'-Methylthio)ethylmalic acid <=> 3-(2'-Methylthio)ethylmalic acid (R08620, EC 4.2.1.170). Catalysed by 3-isopropylmalate/(R)-2-methylmalate dehydratase large subunit: leuC.
  2-(3'-Methylthio)propylmalic acid <=> 3-(3'-Methylthio)propylmalic acid (R08624, EC 4.2.1.170). Catalysed by 3-isopropylmalate/(R)-2-methylmalate dehydratase large subunit: leuC.
  2-(4'-Methylthio)butylmalic acid <=> 3-(4'-Methylthio)butylmalic acid (R08628, EC 4.2.1.170). Catalysed by 3-isopropylmalate/(R)-2-methylmalate dehydratase large subunit: leuC.
  2-(5'-Methylthio)pentylmalic acid <=> 3-(5'-Methylthio)pentylmalic acid (R08634, EC 4.2.1.170). Catalysed by 3-isopropylmalate/(R)-2-methylmalate dehydratase large subunit: leuC.
  2-(6'-Methylthio)hexylmalic acid <=> 3-(6'-Methylthio)hexylmalic acid (R08641, EC 4.2.1.170). Catalysed by 3-isopropylmalate/(R)-2-methylmalate dehydratase large subunit: leuC.
  2-(7'-Methylthio)heptylmalic acid <=> 3-(7'-Methylthio)heptylmalic acid (R08645, EC 4.2.1.170). Catalysed by 3-isopropylmalate/(R)-2-methylmalate dehydratase large subunit: leuC.

Modules complete in this genome
  Valine/isoleucine biosynthesis, pyruvate => valine / 2-oxobutanoate => isoleucine (M00019)
  Ornithine biosynthesis, glutamate => ornithine (M00028)
  Ectoine biosynthesis, aspartate => ectoine (M00033)
  Citrate cycle, first carbon oxidation, oxaloacetate => 2-oxoglutarate (M00010)
  Citrate cycle, second carbon oxidation, 2-oxoglutarate => oxaloacetate (M00011)
  Leucine biosynthesis, 2-oxoisovalerate => 2-oxoisocaproate (M00432)
  Pyruvate oxidation, pyruvate => acetyl-CoA (M00307)
